Cardiolipin Biosynthesis CL(18:2(9Z,12Z)/18:0/18:0/20:4(5Z,8Z,11Z,14Z)) (SMP0657153)

Organism: Rattus norvegicus
Category: Metabolite Pathway / Metabolic
Propagated by homology from SMP0217252

Summary:
Cardiolipin (CL) is an important component of the inner mitochondrial membrane where it constitutes about 20% of the total lipid composition. It is essential for the optimal function of numerous enzymes that are involved in mitochondrial energy metabolism (Wikipedia). Cardiolipin biosynthesis occurs mainly in the mitochondria, but there also exists an alternative synthesis route for CDP-diacylglycerol that takes place in the endoplasmic reticulum. This second route may supplement this pathway. All membrane-localized enzymes are coloured dark green in the image. First, dihydroxyacetone phosphate (or glycerone phosphate) from glycolysis is used by the cytosolic enzyme glycerol-3-phosphate dehydrogenase [NAD(+)] to synthesize sn-glycerol 3-phosphate. Second, the mitochondrial outer membrane enzyme glycerol-3-phosphate acyltransferase esterifies an acyl-group to the sn-1 position of sn-glycerol 3-phosphate to form 1-acyl-sn-glycerol 3-phosphate (lysophosphatidic acid or LPA). Third, the enzyme 1-acyl-sn-glycerol-3-phosphate acyltransferase converts LPA into phosphatidic acid (PA or 1,2-diacyl-sn-glycerol 3-phosphate) by esterifying an acyl-group to the sn-2 position of the glycerol backbone. PA is then transferred to the inner mitochondrial membrane to continue cardiolipin synthesis. Fourth, magnesium-dependent phosphatidate cytidylyltransferase catalyzes the conversion of PA into CDP-diacylglycerol. Fifth, CDP-diacylglycerol--glycerol-3-phosphate 3-phosphatidyltransferase synthesizes phosphatidylglycerophosphate (PGP). Sixth, phosphatidylglycerophosphatase and protein-tyrosine phosphatase dephosphorylates PGP to form phosphatidylglycerol (PG). Last, cardiolipin synthase catalyzes the synthesis of cardiolipin by transferring a phosphatidyl group from a second CDP-diacylglycerol to PG. It requires a divalent metal cation cofactor.

References:
PMID 15057822, PMID 22673903, PMID 15489334, PMID 15632090